A KEGG organism pathway
Organism: Aestuarium zhoushanense (Prokaryotes > Bacteria > Alphaproteobacteria > Aestuarium) (part 1 of 8)
Genes are placed on KEGG's reference pathway by orthology. The organism may not use every step.

Reaction sequence 1:
1. Acetyl-[acyl-carrier protein] + Malonyl-[acyl-carrier protein] <=> Acetoacetyl-[acp]. Acetyl-[acyl-carrier protein] + Malonyl-[acyl-carrier protein] <=> Acetoacetyl-[acp] + CO2 + Acyl-carrier protein (R04355, EC 2.3.1.179, 2.3.1.41). Catalysed by 3-oxoacyl-[acyl-carrier-protein] synthase I: B9057_01410; 3-oxoacyl-[acyl-carrier-protein] synthase II: B9057_05570.
2. Acetoacetyl-[acp] <=> (3R)-3-Hydroxybutanoyl-[acyl-carrier protein]. (3R)-3-Hydroxybutanoyl-[acyl-carrier protein] + NADP+ <=> Acetoacetyl-[acp] + NADPH + H+ (R04533, EC 1.1.1.100). Catalysed by 3-oxoacyl-[acyl-carrier protein] reductase: B9057_05550, B9057_08710.
3. (3R)-3-Hydroxybutanoyl-[acyl-carrier protein] <=> But-2-enoyl-[acyl-carrier protein]. (3R)-3-Hydroxybutanoyl-[acyl-carrier protein] <=> But-2-enoyl-[acyl-carrier protein] + H2O (R04428, EC 4.2.1.59). Catalysed by 3-hydroxyacyl-[acyl-carrier protein] dehydratase / trans-2-decenoyl-[acyl-carrier protein] isomerase: B9057_01415; 3-hydroxyacyl-[acyl-carrier-protein] dehydratase: B9057_06560.
4. But-2-enoyl-[acyl-carrier protein] <=> Butyryl-[acp]. Butyryl-[acp] + NAD+ <=> But-2-enoyl-[acyl-carrier protein] + NADH + H+ (R04429, EC 1.3.1.9). Catalysed by enoyl-[acyl-carrier protein] reductase I: B9057_01405, B9057_05905, B9057_06110, B9057_14605. Alternatively: Butyryl-[acp] + NADP+ <=> But-2-enoyl-[acyl-carrier protein] + NADPH + H+ (R04430, EC 1.3.1.10). Catalysed by enoyl-[acyl-carrier protein] reductase I: B9057_01405, B9057_05905, B9057_06110, B9057_14605.
5. Butyryl-[acp] + Malonyl-[acyl-carrier protein] <=> 3-Oxohexanoyl-[acp]. Butyryl-[acp] + Malonyl-[acyl-carrier protein] <=> 3-Oxohexanoyl-[acp] + CO2 + Acyl-carrier protein (R04952, EC 2.3.1.179, 2.3.1.41). Catalysed by 3-oxoacyl-[acyl-carrier-protein] synthase I: B9057_01410; 3-oxoacyl-[acyl-carrier-protein] synthase II: B9057_05570.
6. 3-Oxohexanoyl-[acp] <=> (3R)-3-Hydroxyhexanoyl-[acyl-carrier protein]. (3R)-3-Hydroxyhexanoyl-[acyl-carrier protein] + NADP+ <=> 3-Oxohexanoyl-[acp] + NADPH + H+ (R04953, EC 1.1.1.100). Catalysed by 3-oxoacyl-[acyl-carrier protein] reductase: B9057_05550, B9057_08710.
7. (3R)-3-Hydroxyhexanoyl-[acyl-carrier protein] <=> trans-Hex-2-enoyl-[acp]. (3R)-3-Hydroxyhexanoyl-[acyl-carrier protein] <=> trans-Hex-2-enoyl-[acp] + H2O (R04954, EC 4.2.1.59). Catalysed by 3-hydroxyacyl-[acyl-carrier protein] dehydratase / trans-2-decenoyl-[acyl-carrier protein] isomerase: B9057_01415; 3-hydroxyacyl-[acyl-carrier-protein] dehydratase: B9057_06560.
8. trans-Hex-2-enoyl-[acp] <=> Hexanoyl-[acp]. Hexanoyl-[acp] + NAD+ <=> trans-Hex-2-enoyl-[acp] + NADH + H+ (R04955, EC 1.3.1.9). Catalysed by enoyl-[acyl-carrier protein] reductase I: B9057_01405, B9057_05905, B9057_06110, B9057_14605. Alternatively: Hexanoyl-[acp] + NADP+ <=> trans-Hex-2-enoyl-[acp] + NADPH + H+ (R04956, EC 1.3.1.10). Catalysed by enoyl-[acyl-carrier protein] reductase I: B9057_01405, B9057_05905, B9057_06110, B9057_14605.
9. Hexanoyl-[acp] + Malonyl-[acyl-carrier protein] <=> 3-Oxooctanoyl-[acp]. Hexanoyl-[acp] + Malonyl-[acyl-carrier protein] <=> 3-Oxooctanoyl-[acp] + CO2 + Acyl-carrier protein (R04957, EC 2.3.1.179, 2.3.1.41). Catalysed by 3-oxoacyl-[acyl-carrier-protein] synthase I: B9057_01410; 3-oxoacyl-[acyl-carrier-protein] synthase II: B9057_05570.
10. 3-Oxooctanoyl-[acp] <=> (3R)-3-Hydroxyoctanoyl-[acyl-carrier protein]. (3R)-3-Hydroxyoctanoyl-[acyl-carrier protein] + NADP+ <=> 3-Oxooctanoyl-[acp] + NADPH + H+ (R04536, EC 1.1.1.100). Catalysed by 3-oxoacyl-[acyl-carrier protein] reductase: B9057_05550, B9057_08710.
11. (3R)-3-Hydroxyoctanoyl-[acyl-carrier protein] <=> trans-Oct-2-enoyl-[acp]. (3R)-3-Hydroxyoctanoyl-[acyl-carrier protein] <=> trans-Oct-2-enoyl-[acp] + H2O (R04537, EC 4.2.1.59). Catalysed by 3-hydroxyacyl-[acyl-carrier protein] dehydratase / trans-2-decenoyl-[acyl-carrier protein] isomerase: B9057_01415; 3-hydroxyacyl-[acyl-carrier-protein] dehydratase: B9057_06560.
12. trans-Oct-2-enoyl-[acp] <=> Octanoyl-[acp]. Octanoyl-[acp] + NAD+ <=> trans-Oct-2-enoyl-[acp] + NADH + H+ (R04958, EC 1.3.1.9). Catalysed by enoyl-[acyl-carrier protein] reductase I: B9057_01405, B9057_05905, B9057_06110, B9057_14605. Alternatively: Octanoyl-[acp] + NADP+ <=> trans-Oct-2-enoyl-[acp] + NADPH + H+ (R04959, EC 1.3.1.10). Catalysed by enoyl-[acyl-carrier protein] reductase I: B9057_01405, B9057_05905, B9057_06110, B9057_14605.
13. Octanoyl-[acp] + Malonyl-[acyl-carrier protein] <=> 3-Oxodecanoyl-[acp]. Octanoyl-[acp] + Malonyl-[acyl-carrier protein] <=> 3-Oxodecanoyl-[acp] + CO2 + Acyl-carrier protein (R04960, EC 2.3.1.179, 2.3.1.41). Catalysed by 3-oxoacyl-[acyl-carrier-protein] synthase I: B9057_01410; 3-oxoacyl-[acyl-carrier-protein] synthase II: B9057_05570.
14. 3-Oxodecanoyl-[acp] <=> (3R)-3-Hydroxydecanoyl-[acyl-carrier protein]. (3R)-3-Hydroxydecanoyl-[acyl-carrier protein] + NADP+ <=> 3-Oxodecanoyl-[acp] + NADPH (R04534, EC 1.1.1.100). Catalysed by 3-oxoacyl-[acyl-carrier protein] reductase: B9057_05550, B9057_08710.
15. (3R)-3-Hydroxydecanoyl-[acyl-carrier protein] <=> trans-Dec-2-enoyl-[acp]. (3R)-3-Hydroxydecanoyl-[acyl-carrier protein] <=> trans-Dec-2-enoyl-[acp] + H2O (R04535, EC 4.2.1.59). Catalysed by 3-hydroxyacyl-[acyl-carrier protein] dehydratase / trans-2-decenoyl-[acyl-carrier protein] isomerase: B9057_01415; 3-hydroxyacyl-[acyl-carrier-protein] dehydratase: B9057_06560.
16. trans-Dec-2-enoyl-[acp] <=> Decanoyl-[acp]. Decanoyl-[acp] + NAD+ <=> trans-Dec-2-enoyl-[acp] + NADH + H+ (R04961, EC 1.3.1.9). Catalysed by enoyl-[acyl-carrier protein] reductase I: B9057_01405, B9057_05905, B9057_06110, B9057_14605. Alternatively: Decanoyl-[acp] + NADP+ <=> trans-Dec-2-enoyl-[acp] + NADPH + H+ (R04962, EC 1.3.1.10). Catalysed by enoyl-[acyl-carrier protein] reductase I: B9057_01405, B9057_05905, B9057_06110, B9057_14605.
17. Decanoyl-[acp] + Malonyl-[acyl-carrier protein] <=> 3-Oxododecanoyl-[acp]. Decanoyl-[acp] + Malonyl-[acyl-carrier protein] <=> 3-Oxododecanoyl-[acp] + CO2 + Acyl-carrier protein (R04963, EC 2.3.1.179, 2.3.1.41). Catalysed by 3-oxoacyl-[acyl-carrier-protein] synthase I: B9057_01410; 3-oxoacyl-[acyl-carrier-protein] synthase II: B9057_05570.
18. 3-Oxododecanoyl-[acp] <=> (3R)-3-Hydroxydodecanoyl-[acyl-carrier protein]. (3R)-3-Hydroxydodecanoyl-[acyl-carrier protein] + NADP+ <=> 3-Oxododecanoyl-[acp] + NADPH + H+ (R04964, EC 1.1.1.100). Catalysed by 3-oxoacyl-[acyl-carrier protein] reductase: B9057_05550, B9057_08710.
19. (3R)-3-Hydroxydodecanoyl-[acyl-carrier protein] <=> trans-Dodec-2-enoyl-[acp]. (3R)-3-Hydroxydodecanoyl-[acyl-carrier protein] <=> trans-Dodec-2-enoyl-[acp] + H2O (R04965, EC 4.2.1.59). Catalysed by 3-hydroxyacyl-[acyl-carrier protein] dehydratase / trans-2-decenoyl-[acyl-carrier protein] isomerase: B9057_01415; 3-hydroxyacyl-[acyl-carrier-protein] dehydratase: B9057_06560.
20. trans-Dodec-2-enoyl-[acp] <=> Dodecanoyl-[acyl-carrier protein]. Dodecanoyl-[acyl-carrier protein] + NAD+ <=> trans-Dodec-2-enoyl-[acp] + NADH + H+ (R04724, EC 1.3.1.9). Catalysed by enoyl-[acyl-carrier protein] reductase I: B9057_01405, B9057_05905, B9057_06110, B9057_14605. Alternatively: Dodecanoyl-[acyl-carrier protein] + NADP+ <=> trans-Dodec-2-enoyl-[acp] + NADPH + H+ (R04725, EC 1.3.1.10). Catalysed by enoyl-[acyl-carrier protein] reductase I: B9057_01405, B9057_05905, B9057_06110, B9057_14605.
21. Dodecanoyl-[acyl-carrier protein] + Malonyl-[acyl-carrier protein] <=> 3-Oxotetradecanoyl-[acp]. Dodecanoyl-[acyl-carrier protein] + Malonyl-[acyl-carrier protein] <=> 3-Oxotetradecanoyl-[acp] + CO2 + Acyl-carrier protein (R04726, EC 2.3.1.179, 2.3.1.41). Catalysed by 3-oxoacyl-[acyl-carrier-protein] synthase I: B9057_01410; 3-oxoacyl-[acyl-carrier-protein] synthase II: B9057_05570.
22. 3-Oxotetradecanoyl-[acp] <=> (3R)-3-Hydroxytetradecanoyl-[acyl-carrier protein]. (3R)-3-Hydroxytetradecanoyl-[acyl-carrier protein] + NADP+ <=> 3-Oxotetradecanoyl-[acp] + NADPH + H+ (R04566, EC 1.1.1.100). Catalysed by 3-oxoacyl-[acyl-carrier protein] reductase: B9057_05550, B9057_08710.
23. (3R)-3-Hydroxytetradecanoyl-[acyl-carrier protein] <=> trans-Tetradec-2-enoyl-[acp]. (3R)-3-Hydroxytetradecanoyl-[acyl-carrier protein] <=> trans-Tetradec-2-enoyl-[acp] + H2O (R04568, EC 4.2.1.59). Catalysed by 3-hydroxyacyl-[acyl-carrier protein] dehydratase / trans-2-decenoyl-[acyl-carrier protein] isomerase: B9057_01415; 3-hydroxyacyl-[acyl-carrier-protein] dehydratase: B9057_06560.
24. trans-Tetradec-2-enoyl-[acp] <=> Tetradecanoyl-[acp]. Tetradecanoyl-[acp] + NAD+ <=> trans-Tetradec-2-enoyl-[acp] + NADH + H+ (R04966, EC 1.3.1.9). Catalysed by enoyl-[acyl-carrier protein] reductase I: B9057_01405, B9057_05905, B9057_06110, B9057_14605. Alternatively: Tetradecanoyl-[acp] + NADP+ <=> trans-Tetradec-2-enoyl-[acp] + NADPH + H+ (R04967, EC 1.3.1.10). Catalysed by enoyl-[acyl-carrier protein] reductase I: B9057_01405, B9057_05905, B9057_06110, B9057_14605.
25. Tetradecanoyl-[acp] + Malonyl-[acyl-carrier protein] <=> 3-Oxohexadecanoyl-[acp]. Tetradecanoyl-[acp] + Malonyl-[acyl-carrier protein] <=> 3-Oxohexadecanoyl-[acp] + CO2 + Acyl-carrier protein (R04968, EC 2.3.1.179, 2.3.1.41). Catalysed by 3-oxoacyl-[acyl-carrier-protein] synthase I: B9057_01410; 3-oxoacyl-[acyl-carrier-protein] synthase II: B9057_05570.
26. 3-Oxohexadecanoyl-[acp] <=> (3R)-3-Hydroxypalmitoyl-[acyl-carrier protein]. (3R)-3-Hydroxypalmitoyl-[acyl-carrier protein] + NADP+ <=> 3-Oxohexadecanoyl-[acp] + NADPH + H+ (R04543, EC 1.1.1.100). Catalysed by 3-oxoacyl-[acyl-carrier protein] reductase: B9057_05550, B9057_08710.
27. (3R)-3-Hydroxypalmitoyl-[acyl-carrier protein] <=> trans-Hexadec-2-enoyl-[acp]. (3R)-3-Hydroxypalmitoyl-[acyl-carrier protein] <=> trans-Hexadec-2-enoyl-[acp] + H2O (R04544, EC 4.2.1.59). Catalysed by 3-hydroxyacyl-[acyl-carrier protein] dehydratase / trans-2-decenoyl-[acyl-carrier protein] isomerase: B9057_01415; 3-hydroxyacyl-[acyl-carrier-protein] dehydratase: B9057_06560.
28. trans-Hexadec-2-enoyl-[acp] <=> Hexadecanoyl-[acp]. Hexadecanoyl-[acp] + NAD+ <=> trans-Hexadec-2-enoyl-[acp] + NADH + H+ (R04969, EC 1.3.1.9). Catalysed by enoyl-[acyl-carrier protein] reductase I: B9057_01405, B9057_05905, B9057_06110, B9057_14605. Alternatively: Hexadecanoyl-[acp] + NADP+ <=> trans-Hexadec-2-enoyl-[acp] + NADPH + H+ (R04970, EC 1.3.1.10). Catalysed by enoyl-[acyl-carrier protein] reductase I: B9057_01405, B9057_05905, B9057_06110, B9057_14605.

Reaction sequence 2:
1. Acetyl-CoA <=> Acetoacetyl-CoA. 2 Acetyl-CoA <=> CoA + Acetoacetyl-CoA (R00238, EC 2.3.1.9). Catalysed by acetyl-CoA C-acetyltransferase: B9057_04180, B9057_09440, B9057_11755, B9057_12885, B9057_15230, B9057_15515.
2. Acetoacetyl-CoA <=> (R)-3-Hydroxybutanoyl-CoA. (R)-3-Hydroxybutanoyl-CoA + NADP+ <=> Acetoacetyl-CoA + NADPH + H+ (R01977, EC 1.1.1.36). Catalysed by acetoacetyl-CoA reductase: B9057_11750.
3. (R)-3-Hydroxybutanoyl-CoA <=> Crotonoyl-CoA. (R)-3-Hydroxybutanoyl-CoA <=> Crotonoyl-CoA + H2O (R03027, EC 4.2.1.55). Catalysed by 3-hydroxybutyryl-CoA dehydratase: B9057_03015.
4. Crotonoyl-CoA <=> (2S)-Ethylmalonyl-CoA. (2S)-Ethylmalonyl-CoA + NADP+ <=> Crotonoyl-CoA + CO2 + NADPH + H+ (R09291, EC 1.3.1.85). Catalysed by crotonyl-CoA carboxylase/reductase: B9057_00670.
5. (2S)-Ethylmalonyl-CoA <=> (2R)-Ethylmalonyl-CoA (R09979, EC 5.1.99.1). Catalysed by methylmalonyl-CoA/ethylmalonyl-CoA epimerase: B9057_01535.
6. (2R)-Ethylmalonyl-CoA <=> (2S)-Methylsuccinyl-CoA (R09292, EC 5.4.99.63). Catalysed by ethylmalonyl-CoA mutase: B9057_00660.
7. (2S)-Methylsuccinyl-CoA <=> 2-Methylfumaryl-CoA. (2S)-Methylsuccinyl-CoA + Electron-transferring flavoprotein <=> 2-Methylfumaryl-CoA + Reduced electron-transferring flavoprotein (R09293, EC 1.3.8.12). Catalysed by (2S)-methylsuccinyl-CoA dehydrogenase: B9057_00825.
8. 2-Methylfumaryl-CoA <=> L-erythro-3-Methylmalyl-CoA. L-erythro-3-Methylmalyl-CoA <=> 2-Methylfumaryl-CoA + H2O (R05076, EC 4.2.1.148). Catalysed by 2-methylfumaryl-CoA hydratase: B9057_02190.
9. L-erythro-3-Methylmalyl-CoA <=> Propanoyl-CoA + Glyoxylate. Propanoyl-CoA + Glyoxylate <=> L-erythro-3-Methylmalyl-CoA (R00934, EC 4.1.3.24). Catalysed by malyl-CoA/(S)-citramalyl-CoA lyase: B9057_11515.
10. Glyoxylate <=> L-Malyl-CoA. L-Malyl-CoA <=> Acetyl-CoA + Glyoxylate (R00473, EC 4.1.3.24). Catalysed by malyl-CoA/(S)-citramalyl-CoA lyase: B9057_11515.
11. L-Malyl-CoA <=> (S)-Malate. L-Malyl-CoA + H2O <=> (S)-Malate + CoA (R10612, EC 3.1.2.30). Catalysed by (3S)-malyl-CoA thioesterase: B9057_02175.
12. From the product of step 9: Propanoyl-CoA <=> (S)-Methylmalonyl-CoA. ATP + Propanoyl-CoA + HCO3- <=> ADP + Orthophosphate + (S)-Methylmalonyl-CoA (R01859, EC 6.4.1.3). Catalysed by propionyl-CoA carboxylase alpha subunit: B9057_04970; propionyl-CoA carboxylase beta subunit: B9057_04945.
13. (S)-Methylmalonyl-CoA <=> (R)-Methylmalonyl-CoA. (R)-Methylmalonyl-CoA <=> (S)-Methylmalonyl-CoA (R02765, EC 5.1.99.1). Catalysed by methylmalonyl-CoA/ethylmalonyl-CoA epimerase: B9057_01535.
14. (R)-Methylmalonyl-CoA <=> Succinyl-CoA (R00833, EC 5.4.99.2). Catalysed by methylmalonyl-CoA mutase: B9057_04985.

Reaction sequence 3:
1. beta-D-Glucose 6-phosphate <=> D-Glucono-1,5-lactone 6-phosphate. beta-D-Glucose 6-phosphate + NADP+ <=> D-Glucono-1,5-lactone 6-phosphate + NADPH + H+ (R02736, EC 1.1.1.363, 1.1.1.49). Catalysed by glucose-6-phosphate 1-dehydrogenase: B9057_07275. Alternatively: beta-D-Glucose 6-phosphate + NAD+ <=> D-Glucono-1,5-lactone 6-phosphate + NADH + H+ (R10907, EC 1.1.1.363). Catalysed by glucose-6-phosphate 1-dehydrogenase: B9057_07275.
2. D-Glucono-1,5-lactone 6-phosphate <=> 6-Phospho-D-gluconate. D-Glucono-1,5-lactone 6-phosphate + H2O <=> 6-Phospho-D-gluconate (R02035, EC 3.1.1.31). Catalysed by 6-phosphogluconolactonase: B9057_07270.
3. 6-Phospho-D-gluconate <=> D-Ribulose 5-phosphate. 6-Phospho-D-gluconate + NADP+ <=> D-Ribulose 5-phosphate + CO2 + NADPH + H+ (R01528, EC 1.1.1.44). Catalysed by 6-phosphogluconate dehydrogenase: B9057_01660. Alternatively: 6-Phospho-D-gluconate + NAD+ <=> D-Ribulose 5-phosphate + CO2 + NADH + H+ (R10221, EC 1.1.1.343). Catalysed by 6-phosphogluconate dehydrogenase: B9057_01660.
4. D-Ribulose 5-phosphate <=> D-Xylulose 5-phosphate (R01529, EC 5.1.3.1). Catalysed by ribulose-phosphate 3-epimerase: B9057_10560.
5. From the product of step 3: D-Ribulose 5-phosphate <=> D-Ribose 5-phosphate. D-Ribose 5-phosphate <=> D-Ribulose 5-phosphate (R01056, EC 5.3.1.6). Catalysed by ribose 5-phosphate isomerase A: B9057_10790; ribose 5-phosphate isomerase B: B9057_05880.
6. D-Ribose 5-phosphate + D-Xylulose 5-phosphate <=> Sedoheptulose 7-phosphate + D-Glyceraldehyde 3-phosphate. Sedoheptulose 7-phosphate + D-Glyceraldehyde 3-phosphate <=> D-Ribose 5-phosphate + D-Xylulose 5-phosphate (R01641, EC 2.2.1.1). Catalysed by transketolase: B9057_05735, B9057_14875, B9057_14910, B9057_14915.
7. Sedoheptulose 7-phosphate + D-Glyceraldehyde 3-phosphate <=> D-Erythrose 4-phosphate + D-Fructose 6-phosphate (R08575, EC 2.2.1.2). Catalysed by transaldolase: B9057_04545, B9057_14870.
8. D-Erythrose 4-phosphate + D-Xylulose 5-phosphate <=> D-Fructose 6-phosphate + D-Glyceraldehyde 3-phosphate. D-Fructose 6-phosphate + D-Glyceraldehyde 3-phosphate <=> D-Erythrose 4-phosphate + D-Xylulose 5-phosphate (R01067, EC 2.2.1.1). Catalysed by transketolase: B9057_05735, B9057_14875, B9057_14910, B9057_14915.
9. D-Fructose 6-phosphate <=> alpha-D-Glucose 6-phosphate. alpha-D-Glucose 6-phosphate <=> D-Fructose 6-phosphate (R13199, EC 5.3.1.9). Catalysed by glucose-6-phosphate isomerase: B9057_07265.
10. alpha-D-Glucose 6-phosphate <=> beta-D-Glucose 6-phosphate (R02739, EC 5.3.1.9). Catalysed by glucose-6-phosphate isomerase: B9057_07265.

Reaction sequence 4:
1. Acetyl-CoA + Oxaloacetate <=> Citrate. Citrate + CoA <=> Acetyl-CoA + H2O + Oxaloacetate (R00351, EC 2.3.3.1). Catalysed by citrate synthase: B9057_05830.
2. Citrate <=> Isocitrate. Citrate <=> cis-Aconitate + H2O (R01325, EC 4.2.1.3). Catalysed by aconitate hydratase 2 / 2-methylisocitrate dehydratase: B9057_07520. Then: Isocitrate <=> cis-Aconitate + H2O (R01900, EC 4.2.1.3). Catalysed by aconitate hydratase 2 / 2-methylisocitrate dehydratase: B9057_07520. Alternatively: Citrate <=> Isocitrate (R01324, EC 4.2.1.3). Catalysed by aconitate hydratase 2 / 2-methylisocitrate dehydratase: B9057_07520.
3. Isocitrate <=> 2-Oxoglutarate. Isocitrate + NADP+ <=> Oxalosuccinate + NADPH + H+ (R01899, EC 1.1.1.42). Catalysed by isocitrate dehydrogenase: B9057_07425, B9057_10415. Then: Oxalosuccinate <=> 2-Oxoglutarate + CO2 (R00268, EC 1.1.1.42). Catalysed by isocitrate dehydrogenase: B9057_07425, B9057_10415. Alternatively: Isocitrate + NADP+ <=> 2-Oxoglutarate + CO2 + NADPH + H+ (R00267, EC 1.1.1.42). Catalysed by isocitrate dehydrogenase: B9057_07425, B9057_10415.
4. 2-Oxoglutarate + Enzyme N6-(lipoyl)lysine => [Dihydrolipoyllysine-residue succinyltransferase] S-succinyldihydrolipoyllysine. 2-Oxoglutarate + Thiamin diphosphate <=> 3-Carboxy-1-hydroxypropyl-ThPP + CO2 (R00621, EC 1.2.4.2). Catalysed by 2-oxoglutarate dehydrogenase E1 component: B9057_02145. Then: 3-Carboxy-1-hydroxypropyl-ThPP + Enzyme N6-(lipoyl)lysine <=> [Dihydrolipoyllysine-residue succinyltransferase] S-succinyldihydrolipoyllysine + Thiamin diphosphate (R03316, EC 1.2.4.2). Catalysed by 2-oxoglutarate dehydrogenase E1 component: B9057_02145. Alternatively: 2-Oxoglutarate + Enzyme N6-(lipoyl)lysine <=> [Dihydrolipoyllysine-residue succinyltransferase] S-succinyldihydrolipoyllysine + CO2 (R01700, EC 1.2.4.2). Catalysed by 2-oxoglutarate dehydrogenase E1 component: B9057_02145.
5. [Dihydrolipoyllysine-residue succinyltransferase] S-succinyldihydrolipoyllysine => Succinyl-CoA + Enzyme N6-(dihydrolipoyl)lysine. Succinyl-CoA + Enzyme N6-(dihydrolipoyl)lysine <=> CoA + [Dihydrolipoyllysine-residue succinyltransferase] S-succinyldihydrolipoyllysine (R02570, EC 2.3.1.61). Catalysed by 2-oxoglutarate dehydrogenase E2 component (dihydrolipoamide succinyltransferase): B9057_02140.
6. Enzyme N6-(dihydrolipoyl)lysine <=> Enzyme N6-(lipoyl)lysine. Enzyme N6-(dihydrolipoyl)lysine + NAD+ <=> Enzyme N6-(lipoyl)lysine + NADH + H+ (R07618, EC 1.8.1.4). Catalysed by dihydrolipoyl dehydrogenase: B9057_02130, B9057_08475.
7. Succinyl-CoA <=> Succinate. ATP + Succinate + CoA <=> ADP + Orthophosphate + Succinyl-CoA (R00405, EC 6.2.1.5). Catalysed by succinyl-CoA synthetase alpha subunit: B9057_02155; succinyl-CoA synthetase beta subunit: B9057_02160.
8. Succinate <=> Fumarate. Quinone + Succinate <=> Hydroquinone + Fumarate (R02164, EC 1.3.5.1). Catalysed by succinate dehydrogenase flavoprotein subunit: B9057_02205; succinate dehydrogenase iron-sulfur subunit: B9057_02225; succinate dehydrogenase cytochrome b subunit: B9057_02195; succinate dehydrogenase membrane anchor subunit: B9057_02200; succinate dehydrogenase flavoprotein subunit: B9057_04010; succinate dehydrogenase iron-sulfur subunit: B9057_03995; succinate dehydrogenase subunit C: B9057_04000; succinate dehydrogenase subunit D: B9057_04005.
9. Fumarate <=> (S)-Malate. (S)-Malate <=> Fumarate + H2O (R01082, EC 4.2.1.2). Catalysed by fumarate hydratase, class II: B9057_06350.
10. (S)-Malate <=> Oxaloacetate. (S)-Malate + NAD+ <=> Oxaloacetate + NADH + H+ (R00342, EC 1.1.1.37). Catalysed by malate dehydrogenase: B9057_02165.

Reaction sequence 5:
1. Pyruvate <=> (S)-2-Acetolactate. (S)-2-Acetolactate + CO2 <=> 2 Pyruvate (R00226, EC 2.2.1.6). Catalysed by acetolactate synthase I/II/III large subunit: B9057_08245; acetolactate synthase I/III small subunit: B9057_08250.
2. (S)-2-Acetolactate <=> 3-Hydroxy-3-methyl-2-oxobutanoic acid (R05071, EC 1.1.1.86). Catalysed by ketol-acid reductoisomerase: B9057_03635.
3. 3-Hydroxy-3-methyl-2-oxobutanoic acid => (R)-2,3-Dihydroxy-3-methylbutanoate. (R)-2,3-Dihydroxy-3-methylbutanoate + NADP+ <=> 3-Hydroxy-3-methyl-2-oxobutanoic acid + NADPH + H+ (R04440, EC 1.1.1.86). Catalysed by ketol-acid reductoisomerase: B9057_03635.
Alternative to steps 2-3: (S)-2-Acetolactate => (R)-2,3-Dihydroxy-3-methylbutanoate. (R)-2,3-Dihydroxy-3-methylbutanoate + NADP+ <=> (S)-2-Acetolactate + NADPH + H+ (R04439, EC 1.1.1.86). Catalysed by ketol-acid reductoisomerase: B9057_03635.
4. (R)-2,3-Dihydroxy-3-methylbutanoate <=> 3-Methyl-2-oxobutanoic acid. (R)-2,3-Dihydroxy-3-methylbutanoate <=> 3-Methyl-2-oxobutanoic acid + H2O (R04441, EC 4.2.1.9). Catalysed by dihydroxy-acid dehydratase: B9057_11820.
5. 3-Methyl-2-oxobutanoic acid <=> L-Valine. L-Valine + 2-Oxoglutarate <=> 3-Methyl-2-oxobutanoic acid + L-Glutamate (R01214, EC 2.6.1.42). Catalysed by branched-chain amino acid aminotransferase: B9057_13325, B9057_13760.
6. New starting compound: 2-Oxobutanoate <=> (S)-2-Aceto-2-hydroxybutanoate. Pyruvate + 2-Oxobutanoate <=> (S)-2-Aceto-2-hydroxybutanoate + CO2 (R08648, EC 2.2.1.6). Catalysed by acetolactate synthase I/II/III large subunit: B9057_08245; acetolactate synthase I/III small subunit: B9057_08250.
7. (S)-2-Aceto-2-hydroxybutanoate <=> (R)-3-Hydroxy-3-methyl-2-oxopentanoate (R05069, EC 1.1.1.86). Catalysed by ketol-acid reductoisomerase: B9057_03635.
8. (R)-3-Hydroxy-3-methyl-2-oxopentanoate => (R)-2,3-Dihydroxy-3-methylpentanoate. (R)-2,3-Dihydroxy-3-methylpentanoate + NADP+ <=> (R)-3-Hydroxy-3-methyl-2-oxopentanoate + NADPH + H+ (R05068, EC 1.1.1.86). Catalysed by ketol-acid reductoisomerase: B9057_03635.
9. (R)-2,3-Dihydroxy-3-methylpentanoate <=> (S)-3-Methyl-2-oxopentanoic acid. (R)-2,3-Dihydroxy-3-methylpentanoate <=> (S)-3-Methyl-2-oxopentanoic acid + H2O (R05070, EC 4.2.1.9). Catalysed by dihydroxy-acid dehydratase: B9057_11820.
10. (S)-3-Methyl-2-oxopentanoic acid <=> L-Isoleucine. L-Isoleucine + 2-Oxoglutarate <=> (S)-3-Methyl-2-oxopentanoic acid + L-Glutamate (R02199, EC 2.6.1.42). Catalysed by branched-chain amino acid aminotransferase: B9057_13325, B9057_13760.

Reaction sequence 6:
1. 5-Phospho-alpha-D-ribose 1-diphosphate + L-Glutamine <=> 5-Phosphoribosylamine. 5-Phosphoribosylamine + Diphosphate + L-Glutamate <=> L-Glutamine + 5-Phospho-alpha-D-ribose 1-diphosphate + H2O (R01072, EC 2.4.2.14). Catalysed by amidophosphoribosyltransferase: B9057_08650.
2. 5-Phosphoribosylamine <=> 5'-Phosphoribosylglycinamide. ATP + 5-Phosphoribosylamine + Glycine <=> ADP + Orthophosphate + 5'-Phosphoribosylglycinamide (R04144, EC 6.3.4.13). Catalysed by phosphoribosylamine---glycine ligase: B9057_03520.
3. 5'-Phosphoribosylglycinamide <=> 5'-Phosphoribosyl-N-formylglycinamide. 10-Formyltetrahydrofolate + 5'-Phosphoribosylglycinamide <=> Tetrahydrofolate + 5'-Phosphoribosyl-N-formylglycinamide (R04325, EC 2.1.2.2). Catalysed by phosphoribosylglycinamide formyltransferase 1: B9057_06465.
4. 5'-Phosphoribosyl-N-formylglycinamide <=> 2-(Formamido)-N1-(5'-phosphoribosyl)acetamidine. ATP + 5'-Phosphoribosyl-N-formylglycinamide + L-Glutamine + H2O <=> ADP + Orthophosphate + 2-(Formamido)-N1-(5'-phosphoribosyl)acetamidine + L-Glutamate (R04463, EC 6.3.5.3). Catalysed by phosphoribosylformylglycinamidine synthase subunit PurS: B9057_06295; phosphoribosylformylglycinamidine synthase subunit PurQ / glutaminase: B9057_06300; phosphoribosylformylglycinamidine synthase subunit PurL: B9057_05770.
5. 2-(Formamido)-N1-(5'-phosphoribosyl)acetamidine <=> Aminoimidazole ribotide. ATP + 2-(Formamido)-N1-(5'-phosphoribosyl)acetamidine <=> ADP + Orthophosphate + Aminoimidazole ribotide (R04208, EC 6.3.3.1). Catalysed by phosphoribosylformylglycinamidine cyclo-ligase: B9057_06460.
6. Aminoimidazole ribotide <=> 5-Carboxyamino-1-(5-phospho-D-ribosyl)imidazole. ATP + Aminoimidazole ribotide + HCO3- <=> ADP + Orthophosphate + 5-Carboxyamino-1-(5-phospho-D-ribosyl)imidazole (R07404, EC 6.3.4.18). Catalysed by 5-(carboxyamino)imidazole ribonucleotide synthase: B9057_04385.
7. 5-Carboxyamino-1-(5-phospho-D-ribosyl)imidazole <=> 1-(5-Phospho-D-ribosyl)-5-amino-4-imidazolecarboxylate (R07405, EC 5.4.99.18). Catalysed by 5-(carboxyamino)imidazole ribonucleotide mutase: B9057_04390.
8. 1-(5-Phospho-D-ribosyl)-5-amino-4-imidazolecarboxylate <=> 1-(5'-Phosphoribosyl)-5-amino-4-(N-succinocarboxamide)-imidazole. ATP + 1-(5-Phospho-D-ribosyl)-5-amino-4-imidazolecarboxylate + L-Aspartate <=> ADP + Orthophosphate + 1-(5'-Phosphoribosyl)-5-amino-4-(N-succinocarboxamide)-imidazole (R04591, EC 6.3.2.6). Catalysed by phosphoribosylaminoimidazole-succinocarboxamide synthase: B9057_06290.
9. 1-(5'-Phosphoribosyl)-5-amino-4-(N-succinocarboxamide)-imidazole <=> 1-(5'-Phosphoribosyl)-5-amino-4-imidazolecarboxamide. 1-(5'-Phosphoribosyl)-5-amino-4-(N-succinocarboxamide)-imidazole <=> Fumarate + 1-(5'-Phosphoribosyl)-5-amino-4-imidazolecarboxamide (R04559, EC 4.3.2.2). Catalysed by adenylosuccinate lyase: B9057_05475.
10. 1-(5'-Phosphoribosyl)-5-amino-4-imidazolecarboxamide <=> 1-(5'-Phosphoribosyl)-5-formamido-4-imidazolecarboxamide. 10-Formyltetrahydrofolate + 1-(5'-Phosphoribosyl)-5-amino-4-imidazolecarboxamide <=> Tetrahydrofolate + 1-(5'-Phosphoribosyl)-5-formamido-4-imidazolecarboxamide (R04560, EC 2.1.2.3). Catalysed by phosphoribosylaminoimidazolecarboxamide formyltransferase / IMP cyclohydrolase: B9057_00255.
11. 1-(5'-Phosphoribosyl)-5-formamido-4-imidazolecarboxamide <=> IMP. IMP + H2O <=> 1-(5'-Phosphoribosyl)-5-formamido-4-imidazolecarboxamide (R01127, EC 3.5.4.10). Catalysed by phosphoribosylaminoimidazolecarboxamide formyltransferase / IMP cyclohydrolase: B9057_00255.

Reaction sequence 7:
1. alpha-D-Glucose <=> alpha-D-Glucose 6-phosphate. ATP + alpha-D-Glucose <=> ADP + alpha-D-Glucose 6-phosphate (R01786, EC 2.7.1.2). Catalysed by glucokinase: B9057_06640.
2. alpha-D-Glucose 6-phosphate <=> D-Fructose 6-phosphate. Reaction R13199 (B9057_07265), as in step 9 of reaction sequence 3.
3. D-Fructose 6-phosphate <=> D-Fructose 1,6-bisphosphate. ATP + D-Fructose 6-phosphate <=> ADP + D-Fructose 1,6-bisphosphate (R00756, EC 2.7.1.11). Catalysed by 6-phosphofructokinase 2: B9057_10935.
4. D-Fructose 1,6-bisphosphate <=> Glycerone phosphate + D-Glyceraldehyde 3-phosphate (R01068, EC 4.1.2.13). Catalysed by fructose-bisphosphate aldolase, class I: B9057_05700; fructose-bisphosphate aldolase, class II: B9057_15600.
5. Glycerone phosphate <=> D-Glyceraldehyde 3-phosphate. D-Glyceraldehyde 3-phosphate <=> Glycerone phosphate (R01015, EC 5.3.1.1). Catalysed by triosephosphate isomerase (TIM): B9057_07950.
6. D-Glyceraldehyde 3-phosphate <=> 3-Phospho-D-glyceroyl phosphate. D-Glyceraldehyde 3-phosphate + Orthophosphate + NAD+ <=> 3-Phospho-D-glyceroyl phosphate + NADH + H+ (R01061, EC 1.2.1.12). Catalysed by glyceraldehyde 3-phosphate dehydrogenase (phosphorylating): B9057_05720, B9057_05725.
7. 3-Phospho-D-glyceroyl phosphate <=> 3-Phospho-D-glycerate. ATP + 3-Phospho-D-glycerate <=> ADP + 3-Phospho-D-glyceroyl phosphate (R01512, EC 2.7.2.3). Catalysed by phosphoglycerate kinase: B9057_05705.
8. 3-Phospho-D-glycerate <=> 2-Phospho-D-glycerate. 2-Phospho-D-glycerate <=> 3-Phospho-D-glycerate (R01518, EC 5.4.2.12). Catalysed by 2,3-bisphosphoglycerate-independent phosphoglycerate mutase: B9057_12780.
9. 2-Phospho-D-glycerate <=> Phosphoenolpyruvate. 2-Phospho-D-glycerate <=> Phosphoenolpyruvate + H2O (R00658, EC 4.2.1.11). Catalysed by enolase 1/2/3: B9057_07350.
10. Phosphoenolpyruvate <=> Pyruvate. ATP + Pyruvate <=> ADP + Phosphoenolpyruvate (R00200, EC 2.7.1.40). Catalysed by pyruvate kinase: B9057_11495.

Reaction sequence 8:
1. L-Aspartate <=> 4-Phospho-L-aspartate. ATP + L-Aspartate <=> ADP + 4-Phospho-L-aspartate (R00480, EC 2.7.2.4). Catalysed by aspartate kinase: B9057_01895.
2. 4-Phospho-L-aspartate <=> L-Aspartate 4-semialdehyde. L-Aspartate 4-semialdehyde + Orthophosphate + NADP+ <=> 4-Phospho-L-aspartate + NADPH + H+ (R02291, EC 1.2.1.11). Catalysed by aspartate-semialdehyde dehydrogenase: B9057_04710, B9057_12725.
3. L-Aspartate 4-semialdehyde <=> (2S,4S)-4-Hydroxy-2,3,4,5-tetrahydrodipicolinate. L-Aspartate 4-semialdehyde + Pyruvate <=> (2S,4S)-4-Hydroxy-2,3,4,5-tetrahydrodipicolinate + H2O (R10147, EC 4.3.3.7). Catalysed by 4-hydroxy-tetrahydrodipicolinate synthase: B9057_00365, B9057_07640.
4. (2S,4S)-4-Hydroxy-2,3,4,5-tetrahydrodipicolinate <=> 2,3,4,5-Tetrahydrodipicolinate. 2,3,4,5-Tetrahydrodipicolinate + NAD+ + H2O <=> (2S,4S)-4-Hydroxy-2,3,4,5-tetrahydrodipicolinate + NADH + H+ (R04198, EC 1.17.1.8). Catalysed by 4-hydroxy-tetrahydrodipicolinate reductase: B9057_00235. Alternatively: 2,3,4,5-Tetrahydrodipicolinate + NADP+ + H2O <=> (2S,4S)-4-Hydroxy-2,3,4,5-tetrahydrodipicolinate + NADPH + H+ (R04199, EC 1.17.1.8). Catalysed by 4-hydroxy-tetrahydrodipicolinate reductase: B9057_00235.
5. 2,3,4,5-Tetrahydrodipicolinate <=> N-Succinyl-2-L-amino-6-oxoheptanedioate. Succinyl-CoA + 2,3,4,5-Tetrahydrodipicolinate + H2O <=> CoA + N-Succinyl-2-L-amino-6-oxoheptanedioate (R04365, EC 2.3.1.117). Catalysed by 2,3,4,5-tetrahydropyridine-2,6-dicarboxylate N-succinyltransferase: B9057_12830.
6. N-Succinyl-2-L-amino-6-oxoheptanedioate <=> N-Succinyl-LL-2,6-diaminoheptanedioate. N-Succinyl-LL-2,6-diaminoheptanedioate + 2-Oxoglutarate <=> N-Succinyl-2-L-amino-6-oxoheptanedioate + L-Glutamate (R04475, EC 2.6.1.17). Catalysed by acetylornithine/N-succinyldiaminopimelate aminotransferase: B9057_01640.
7. N-Succinyl-LL-2,6-diaminoheptanedioate <=> LL-2,6-Diaminoheptanedioate. N-Succinyl-LL-2,6-diaminoheptanedioate + H2O <=> Succinate + LL-2,6-Diaminoheptanedioate (R02734, EC 3.5.1.18). Catalysed by succinyl-diaminopimelate desuccinylase: B9057_12810.
8. LL-2,6-Diaminoheptanedioate <=> meso-2,6-Diaminoheptanedioate (R02735, EC 5.1.1.7). Catalysed by diaminopimelate epimerase: B9057_13210.
9. meso-2,6-Diaminoheptanedioate <=> L-Lysine. meso-2,6-Diaminoheptanedioate <=> L-Lysine + CO2 (R00451, EC 4.1.1.20). Catalysed by diaminopimelate decarboxylase: B9057_11560.

Reaction sequence 9:
1. Cob(II)yrinate a,c diamide <=> Adenosyl cobyrinate a,c diamide. 2 ATP + 2 Cob(II)yrinate a,c diamide + [Reduced NADPH---hemoprotein reductase] <=> 2 Triphosphate + 2 Adenosyl cobyrinate a,c diamide + [Oxidized NADPH---hemoprotein reductase] (R12184, EC 2.5.1.17). Catalysed by cob(I)alamin adenosyltransferase: B9057_00855; cob(I)alamin adenosyltransferase: B9057_00395.
2. Adenosyl cobyrinate a,c diamide <=> Adenosyl cobyrinate hexaamide. Adenosyl cobyrinate a,c diamide + 4 L-Glutamine + 4 ATP + 4 H2O <=> Adenosyl cobyrinate hexaamide + 4 L-Glutamate + 4 Orthophosphate + 4 ADP (R05225, EC 6.3.5.10). Catalysed by adenosylcobyric acid synthase: B9057_10360.
3. Adenosyl cobyrinate hexaamide <=> Adenosyl cobinamide. ATP + Adenosyl cobyrinate hexaamide + (R)-1-Aminopropan-2-ol <=> ADP + Orthophosphate + Adenosyl cobinamide (R07302, EC 6.3.1.10). Catalysed by cobalamin biosynthesis protein CobC: B9057_00455; adenosylcobinamide-phosphate synthase: B9057_00450.

The pathway described above: Metabolic pathways - Aestuarium zhoushanense
KEGG pathway rbz01100
Class: Pathway map
